# Tryptophan metabolism - Helicobacter pylori UM037
KEGG pathway hpyi00380
Organism: Helicobacter pylori UM037 (Prokaryotes > Bacteria > Campylobacterota > Helicobacter)
Genes are placed on KEGG's reference pathway by orthology. The organism may not use every step.
Class: Metabolism > Amino acid metabolism

## Reactions
- 3-Hydroxyanthranilate => Cinnavalininate. 2 3-Hydroxyanthranilate + 4 Oxygen <=> Cinnavalininate + 2 Superoxide + 2 Hydrogen peroxide + 2 H+ (R02670, EC 1.11.1.6). Catalysed by catalase: K750_03890, K750_04580.
- (Indol-3-yl)acetamide => Indole-3-acetate. (Indol-3-yl)acetamide + H2O <=> Indole-3-acetate + Ammonia (R03096, EC 3.5.1.4). Catalysed by amidase: amiE (K750_03045).
- Acetoacetyl-CoA => Acetyl-CoA. 2 Acetyl-CoA <=> CoA + Acetoacetyl-CoA (R00238, EC 2.3.1.9). Catalysed by acetyl-CoA C-acetyltransferase: K750_05730.
